diethylphosphate degradation in an organism or community that the file does not name
Subsystem of BL (cumbof/muODE), a genome-scale metabolic model of an organism or community that the file does not name. It holds 5 reactions and 5 genes.

1. Glycerone phosphate phosphohydrolase (alkaline optimum) (rxn00743_c0), EC 3.1.3.1
   H2O + Glycerone-phosphate -> Phosphate + Glycerone  (cytosol)
   Genes: CP001095_1_138 or CP001095_1_2173 or CP001095_1_2198 or CP001095_1_2224 or CP001095_1_714

2. thiamin monophosphate phosphohydrolase (rxn01539_c0), EC 3.1.3.1
   H2O + Thiamine phosphate -> Phosphate + Thiamin  (cytosol)
   Genes: CP001095_1_138 or CP001095_1_2173 or CP001095_1_2198 or CP001095_1_2224 or CP001095_1_714

3. 4-Nitrophenyl phosphate phosphohydrolase (rxn02166_c0), EC 3.1.3.1
   H2O + 4-Nitrophenyl phosphate -> Phosphate + PNP  (cytosol)
   Genes: CP001095_1_138 or CP001095_1_2173 or CP001095_1_2198 or CP001095_1_2224 or CP001095_1_714

4. 2-Amino-4-hydroxy-6-(erythro-1,2,3-trihydroxypropyl) dihydropteridine triphosphate phosphohydrolase (alkaline optimum) (rxn03167_c0), EC 3.1.3.1
   3 H2O + 7,8-Dihydroneopterin 3'-triphosphate -> 3 Phosphate + 2 H+ + Dihydroneopterin  (cytosol)
   Genes: CP001095_1_138 or CP001095_1_2173 or CP001095_1_2198 or CP001095_1_2224 or CP001095_1_714

5. alkaline phosphatase (rxn25123_c0), EC 3.1.3.1
   H2O + ethylphosphate -> Phosphate + Ethanol  (cytosol)
   Genes: CP001095_1_138 or CP001095_1_2173 or CP001095_1_2198 or CP001095_1_2224 or CP001095_1_714